# Folate transport and metabolism - Flavobacterium psychrophilum FPG3
KEGG pathway fpo04981
Organism: Flavobacterium psychrophilum FPG3 (Prokaryotes > Bacteria > Bacteroidota > Flavobacterium)
Projected from a reference pathway through KEGG orthologs, so not all of it need apply to this organism.
Only part of this genome's gene assignments is listed here.
Class: Organismal Systems > Digestive system

Genes:
  glyA (FPG3_05805): serine hydroxymethyltransferase [K00600; EC 2.1.2.1]
